Amino sugar and nucleotide sugar metabolism in Pseudomonas putida KT2440
Subsystem of RA2 (SystemsBioinformatics/pub-data), a genome-scale metabolic model of Pseudomonas putida KT2440. It holds 18 reactions and 15 genes.

reaction | equation | compartment | EC | gene rule | PMID
R00022: chitobiose N-acetylglucosaminohydrolase | H2O + Chitobiose ⇌ 2 N-Acetyl-D-glucosamine | system | 3.2.1.52 | PP_2145 | -
R08968: ATP:N-acetyl-D-glucosamine 1-phosphotransferase | ATP + N-Acetyl-D-glucosamine → ADP + N-Acetyl-alpha-D-glucosamine 1-phosphate | system | 2.7.1.162, 2.7.1.- | PP_0405 | -
R00416: UTP:N-acetyl-alpha-D-glucosamine-1-phosphate uridylyltransferase | UTP + N-Acetyl-alpha-D-glucosamine 1-phosphate ⇌ Diphosphate + UDP-N-acetyl-alpha-D-glucosamine | system | 2.7.7.23 | PP_5411 | -
R00418: UDP-N-acetyl-D-glucosamine 4-epimerase | UDP-N-acetyl-alpha-D-glucosamine ⇌ UDP-N-acetyl-D-galactosamine | system | 5.1.3.2, 5.1.3.7 | PP_0501 | -
R00420: UDP-N-acetyl-D-glucosamine 2-epimerase | UDP-N-acetyl-alpha-D-glucosamine ⇌ UDP-N-acetyl-D-mannosamine | system | 5.1.3.14 | PP_1811 | -
R00660: Phosphoenolpyruvate:UDP-N-acetyl-D-glucosamine 1-carboxyvinyl-transferase | UDP-N-acetyl-alpha-D-glucosamine + Phosphoenolpyruvate ⇌ Orthophosphate + UDP-N-acetyl-3-(1-carboxyvinyl)-D-glucosamine | system | 2.5.1.7 | PP_0964 | -
R03191: UDP-N-acetylmuramate:NADP+ oxidoreductase | NAD+ + UDP-N-acetylmuramate ⇌ NADH + H+ + UDP-N-acetyl-3-(1-carboxyvinyl)-D-glucosamine | system | 1.3.1.98 | PP_1904 | -
R03192: UDP-N-acetylmuramate:NADP+ oxidoreductase | NADP+ + UDP-N-acetylmuramate ⇌ NADPH + H+ + UDP-N-acetyl-3-(1-carboxyvinyl)-D-glucosamine | system | 1.3.1.98 | PP_1904 | -
R09697: UDP-N-acetylglucosamine hydro-lyase (inverting; UDP-2-acetamido-2,6-dideoxy-beta-L-arabino-hexos-4-ulose-forming) | UDP-N-acetyl-alpha-D-glucosamine → H2O + UDP-2-acetamido-2,6-dideoxy-beta-L-arabino-hexos-4-ulose | system | 4.2.1.115 | PP_1805 | -
R05332: Acetyl-CoA:D-glucosamine-1-phosphate N-acetyltransferase | Acetyl-CoA + alpha-D-Glucosamine 1-phosphate ⇌ CoA + N-Acetyl-alpha-D-glucosamine 1-phosphate | system | 2.3.1.157 | PP_5411 | -
R01385: UDP-glucuronate 4-epimerase | UDP-glucuronate ⇌ UDP-D-galacturonate | system | 5.1.3.6 | PP_1785 | -
R02060: D-Glucosamine 1-phosphate 1,6-phosphomutase; | alpha-D-Glucosamine 1-phosphate ⇌ D-Glucosamine 6-phosphate | system | 5.4.2.10 | PP_4716 | -
R03391: CDP-4-dehydro-3,6-dideoxy-D-glucose:NAD+ 3-oxydoreductase | NADH + H+ + CDP-4-dehydro-6-deoxy-D-glucose → H2O + NAD+ + CDP-4-dehydro-3,6-dideoxy-D-glucose | system | 1.17.1.1 | PP_2641 or PP_5212 or PP_1163 | -
R03392: CDP-4-dehydro-3,6-dideoxy-D-glucose:NADP+ 3-oxydoreductase | NADPH + H+ + CDP-4-dehydro-6-deoxy-D-glucose → H2O + NADP+ + CDP-4-dehydro-3,6-dideoxy-D-glucose | system | 1.17.1.1 | PP_2641 or PP_5212 or PP_1163 | -
R04266: CDP-3,6-dideoxy-D-glucose 2-epimerase | CDP-3,6-dideoxy-D-glucose ⇌ CDP-3,6-dideoxy-D-mannose | system | 5.1.3.10 | PP_1785 | -
R07661: UDP-4-deoxy-4-formamido-L-arabinose:undecaprenyl-phosphate 4-deoxy-4-formamido-L-arabinosyltransferase | UDP-L-Ara4FN + di-trans,poly-cis-Undecaprenyl phosphate → UDP + Undecaprenyl phosphate alpha-L-Ara4FN | system | 2.4.2.53 | PP_0034 | -
R11024: ATP:N-acetylmuramate 1-phosphotransferase | ATP + N-Acetylmuramate ⇌ ADP + N-Acetylmuramic acid alpha-1-phosphate | system | 2.7.1.- | PP_0405 | -
R11025: UTP:N-acetyl-alpha-D-muramate-1-phosphate uridylyltransferase | UTP + N-Acetylmuramic acid alpha-1-phosphate ⇌ Diphosphate + UDP-N-acetylmuramate | system | 2.7.7.- | PP_0406 | -

Genes: PP_2145, PP_5411, PP_0501, PP_1811, PP_0964, PP_1785, PP_4716, PP_1904, PP_2641, PP_5212, PP_1163, PP_0034, PP_0405, PP_1805, PP_0406